A KEGG organism pathway
Organism: Shewanella sp. LZH-2 (Prokaryotes > Bacteria > other Gammaproteobacteria > Shewanella)
Genes are placed on KEGG's reference pathway by orthology. The organism may not use every step.
Only part of this genome's gene assignments is listed here.

[Reaction sequence 1 (genes listed for only part of it)]
Step 1: 2-Oxoglutarate + Enzyme N6-(lipoyl)lysine => [Dihydrolipoyllysine-residue succinyltransferase] S-succinyldihydrolipoyllysine. 2-Oxoglutarate + Thiamin diphosphate <=> 3-Carboxy-1-hydroxypropyl-ThPP + CO2 (R00621, EC 1.2.4.2). Catalysed by 2-oxoglutarate dehydrogenase E1 component: sucA (JM642_12010). Then: 3-Carboxy-1-hydroxypropyl-ThPP + Enzyme N6-(lipoyl)lysine <=> [Dihydrolipoyllysine-residue succinyltransferase] S-succinyldihydrolipoyllysine + Thiamin diphosphate (R03316, EC 1.2.4.2). Catalysed by 2-oxoglutarate dehydrogenase E1 component: sucA. Alternatively: 2-Oxoglutarate + Enzyme N6-(lipoyl)lysine <=> [Dihydrolipoyllysine-residue succinyltransferase] S-succinyldihydrolipoyllysine + CO2 (R01700, EC 1.2.4.2). Catalysed by 2-oxoglutarate dehydrogenase E1 component: sucA.
Step 2: [Dihydrolipoyllysine-residue succinyltransferase] S-succinyldihydrolipoyllysine <=> Succinyl-CoA + Enzyme N6-(dihydrolipoyl)lysine. Succinyl-CoA + Enzyme N6-(dihydrolipoyl)lysine <=> CoA + [Dihydrolipoyllysine-residue succinyltransferase] S-succinyldihydrolipoyllysine (R02570, EC 2.3.1.61). Catalysed by 2-oxoglutarate dehydrogenase E2 component (dihydrolipoamide succinyltransferase): odhB (JM642_12005).
Step 3: Enzyme N6-(dihydrolipoyl)lysine <=> Enzyme N6-(lipoyl)lysine. Enzyme N6-(dihydrolipoyl)lysine + NAD+ <=> Enzyme N6-(lipoyl)lysine + NADH + H+ (R07618, EC 1.8.1.4). Catalysed by dihydrolipoyl dehydrogenase: lpdA (JM642_18485).
Step 4: Succinyl-CoA <=> Succinate. ATP + Succinate + CoA <=> ADP + Orthophosphate + Succinyl-CoA (R00405, EC 6.2.1.5). Catalysed by succinyl-CoA synthetase alpha subunit: sucD (JM642_11995); succinyl-CoA synthetase beta subunit: sucC (JM642_12000).
Step 5: Succinate <=> Fumarate. Quinone + Succinate <=> Hydroquinone + Fumarate (R02164, EC 1.3.5.1). Catalysed by succinate dehydrogenase flavoprotein subunit: sdhA (JM642_12020); succinate dehydrogenase cytochrome b subunit: sdhC (JM642_12030); succinate dehydrogenase membrane anchor subunit: sdhD (JM642_12025).
Step 6: Fumarate <=> (S)-Malate. Reaction R01082.
Step 7: (S)-Malate <=> Oxaloacetate. (S)-Malate + NAD+ <=> Oxaloacetate + NADH + H+ (R00342, EC 1.1.1.37). Catalysed by malate dehydrogenase: mdh (JM642_17135).

[Reaction sequence 2]
Step 1: Pyruvate + Thiamin diphosphate => 2-(alpha-Hydroxyethyl)thiamine diphosphate. Pyruvate + Thiamin diphosphate <=> 2-(alpha-Hydroxyethyl)thiamine diphosphate + CO2 (R00014, EC 1.2.4.1). Catalysed by pyruvate dehydrogenase E1 component: aceE (JM642_18495).
Step 2: 2-(alpha-Hydroxyethyl)thiamine diphosphate + Enzyme N6-(lipoyl)lysine <=> [Dihydrolipoyllysine-residue acetyltransferase] S-acetyldihydrolipoyllysine + Thiamin diphosphate (R03270, EC 1.2.4.1). Catalysed by pyruvate dehydrogenase E1 component: aceE.
Step 3: [Dihydrolipoyllysine-residue acetyltransferase] S-acetyldihydrolipoyllysine <=> Acetyl-CoA + Enzyme N6-(dihydrolipoyl)lysine. Acetyl-CoA + Enzyme N6-(dihydrolipoyl)lysine <=> CoA + [Dihydrolipoyllysine-residue acetyltransferase] S-acetyldihydrolipoyllysine (R02569, EC 2.3.1.12). Catalysed by pyruvate dehydrogenase E2 component (dihydrolipoyllysine-residue acetyltransferase): aceF (JM642_18490).
* Alternative to steps 1-3: Pyruvate => Acetyl-CoA. Pyruvate + CoA + NAD+ <=> Acetyl-CoA + CO2 + NADH + H+ (R00209, EC 1.2.1.104). Catalysed by pyruvate dehydrogenase E1 component: aceE; dihydrolipoyl dehydrogenase: lpdA; pyruvate dehydrogenase E2 component (dihydrolipoyllysine-residue acetyltransferase): aceF.
Step 4: Enzyme N6-(dihydrolipoyl)lysine <=> Enzyme N6-(lipoyl)lysine. Reaction R07618 (lpdA), as in step 3 of reaction sequence 1.

[Reaction sequence 3 (genes listed for only part of it)]
Step 1: Oxaloacetate + Acetyl-CoA <=> Citrate. Citrate + CoA <=> Acetyl-CoA + H2O + Oxaloacetate (R00351, EC 2.3.3.5). Catalysed by 2-methylcitrate synthase: prpC (JM642_18785).
Step 2: Citrate <=> Isocitrate. Citrate <=> cis-Aconitate + H2O (R01325, EC 4.2.1.3). Catalysed by aconitate hydratase 2 / 2-methylisocitrate dehydratase: acnB (JM642_18455). Then: Isocitrate <=> cis-Aconitate + H2O (R01900, EC 4.2.1.3). Catalysed by aconitate hydratase 2 / 2-methylisocitrate dehydratase: acnB. Alternatively: Citrate <=> Isocitrate (R01324, EC 4.2.1.3). Catalysed by aconitate hydratase 2 / 2-methylisocitrate dehydratase: acnB.
Step 3: Isocitrate => 2-Oxoglutarate. Reaction R01899 then R00268 or R00267 or R00709.

This pathway is Citrate cycle (TCA cycle) - Shewanella sp. LZH-2.
KEGG pathway shel00020
Class: Metabolism > Carbohydrate metabolism

[Modules complete in this genome]
* Citrate cycle, first carbon oxidation, oxaloacetate => 2-oxoglutarate (M00010)
* Citrate cycle, second carbon oxidation, 2-oxoglutarate => oxaloacetate (M00011)
* Gluconeogenesis, oxaloacetate => fructose-6P (M00003)
* Pyruvate oxidation, pyruvate => acetyl-CoA (M00307)
* Methylcitrate cycle (M00982)
